One subsystem of Lactobacillus casei A2-362 (Tjmoutinho/Lactobacillus), a genome-scale metabolic model of Lacticaseibacillus casei: 44 reactions and 36 genes.
The model file names no subsystems; reactions are grouped by the subsystem or pathway that their identifiers have in BiGG, VMH, KEGG or MetaCyc, so a group may be only a fragment of its pathway.

- ATP + CMP + H+ <-> ADP + CDP in the cytosol. ATP:CMP phosphotransferase (EC 2.7.4.14, 2.7.4.25), encoded by 1051653_._3_._peg_._1442.
- CDP + trdrd -> H2O + dCDP + trdox in the cytosol. 2'-Deoxycytidine diphosphate:oxidized-thioredoxin 2'-oxidoreductase (EC 1.17.4.1), encoded by 1051653_._3_._peg_._1544 and 1051653_._3_._peg_._1545 and 1051653_._3_._peg_._711.
- ATP + dCDP <-> ADP + dCTP in the cytosol. ATP:dCDP phosphotransferase (EC 2.7.4.6), encoded by 1051653_._3_._peg_._702.
- 2 H2O + dCTP <-> PPi + NH3 + H+ + dUMP in the cytosol. dCTP aminohydrolase (dUMP-forming) (EC 3.5.4.30), encoded by 1051653_._3_._peg_._1589.
- ATP + Deoxyuridine <-> ADP + H+ + dUMP in the cytosol. ATP:deoxyuridine 5'-phosphotransferase (EC 2.7.1.21), encoded by 1051653_._3_._peg_._1198.
- ATP + H+ + dUMP <-> ADP + dUDP in the cytosol. ATP:dUMP phosphotransferase (EC 2.7.4.4, 2.7.4.9), encoded by 1051653_._3_._peg_._1740.
- ATP + dUDP <-> ADP + dUTP in the cytosol. ATP:dUDP phosphotransferase (EC 2.7.4.6), encoded by 1051653_._3_._peg_._702.
- H2O + dUTP -> PPi + 2 H+ + dUMP in the cytosol. dUTP nucleotidohydrolase (EC 3.6.1.19, 3.6.1.23), encoded by 1051653_._3_._peg_._2523 or 1051653_._3_._peg_._862.
- 5-10-Methylenetetrahydrofolate + dUMP -> dTMP + Dihydrofolate in the cytosol. 5,10-Methylenetetrahydrofolate:dUMP C-methyltransferase (EC 2.1.1.45), encoded by 1051653_._3_._peg_._1453.
- ATP + Thymidine <-> ADP + H+ + dTMP in the cytosol. ATP:thymidine 5'-phosphotransferase (EC 2.7.1.21), encoded by 1051653_._3_._peg_._1198.
- ATP + H+ + dTMP <-> ADP + dTDP in the cytosol. ATP:dTMP phosphotransferase (EC 2.7.4.12, 2.7.4.13, 2.7.4.9), encoded by 1051653_._3_._peg_._2438.
- ATP + dTDP <-> ADP + TTP in the cytosol. ATP:dTDP phosphotransferase (EC 2.7.4.6), encoded by 1051653_._3_._peg_._702.
- ATP + H+ + dCMP <-> ADP + dCDP in the cytosol. ATP:dCMP phosphotransferase (EC 2.7.4.14, 2.7.4.25), encoded by 1051653_._3_._peg_._1442.
- NADPH + H+ + trdox <-> NADP + trdrd in the cytosol. NADPH:oxidized-thioredoxin oxidoreductase (EC 1.6.4.5, 1.8.1.9), encoded by 1051653_._3_._peg_._785 or 1051653_._3_._peg_._904.
- CTP + trdrd -> H2O + dCTP + trdox in the cytosol. 2'-Deoxyuridine 5'-triphosphate:oxydized-thioredoxin 2'-oxidoreductase (EC 1.17.4.2), encoded by 1051653_._3_._peg_._145.
- UTP + trdrd -> H2O + dUTP + trdox in the cytosol. 2'-Deoxyuridine 5'-triphosphate:oxydized-thioredoxin 2'-oxidoreductase (EC 1.17.4.2), encoded by 1051653_._3_._peg_._145.
- UDP + trdrd -> H2O + dUDP + trdox in the cytosol. 2'-Deoxyuridine 5'-diphosphate:oxidized-thioredoxin 2'-oxidoreductase (EC 1.17.4.1), encoded by 1051653_._3_._peg_._1544 and 1051653_._3_._peg_._1545 and 1051653_._3_._peg_._711.
- ATP + CDP <-> ADP + CTP in the cytosol. ATP:CDP phosphotransferase (EC 2.7.4.6), encoded by 1051653_._3_._peg_._702.
- ATP + NH3 + UTP <-> ADP + Phosphate + CTP + 2 H+ in the cytosol. UTP:ammonia ligase(ADP-forming) (EC 6.3.4.2), encoded by 1051653_._3_._peg_._2743 or 1051653_._3_._peg_._2985.
- H2O + H+ + dCMP -> NH3 + dUMP in the cytosol. dCMP aminohydrolase (EC 3.5.4.12), encoded by 1051653_._3_._peg_._1559.
- H2O + S-Dihydroorotate <-> H+ + N-Carbamoyl-L-aspartate in the cytosol. (S)-Dihydroorotate amidohydrolase (EC 3.5.2.3), encoded by 1051653_._3_._peg_._1528.
- ITP + Cytidine <-> CMP + H+ + IDP in the cytosol. ITP:cytidine 5'-phosphotransferase (EC 2.7.1.48), encoded by 1051653_._3_._peg_._1442.
- ITP + Uridine <-> H+ + IDP + UMP in the cytosol. ITP:uridine 5'-phosphotransferase (EC 2.7.1.48), encoded by 1051653_._3_._peg_._1780.
- GTP + Uridine <-> GDP + H+ + UMP in the cytosol. GTP:uridine 5'-phosphotransferase (EC 2.7.1.48), encoded by 1051653_._3_._peg_._1780.
- ATP + H+ + UMP <-> ADP + UDP in the cytosol. ATP:UMP phosphotransferase (EC 2.7.4.14, 2.7.4.22, 2.7.4.4), encoded by 1051653_._3_._peg_._2660 or 1051653_._3_._peg_._1740.
- ATP + Uridine <-> ADP + H+ + UMP in the cytosol. ATP:uridine 5'-phosphotransferase (EC 2.7.1.48), encoded by 1051653_._3_._peg_._1780.
- GTP + Cytidine <-> GDP + CMP + H+ in the cytosol. GTP:cytidine 5'-phosphotransferase (EC 2.7.1.-, 2.7.1.48), encoded by 1051653_._3_._peg_._1780.
- H2O + 2',3'-Cyclic CMP -> H+ + 3'-CMP in the cytosol. 2',3'-Cyclic CMP 3'-nucleotidohydrolase (EC 3.1.4.16), encoded by 1051653_._3_._peg_._1424.
- H2O + 2',3'-Cyclic UMP -> H+ + 3'-UMP in the cytosol. 2',3'-Cyclic UMP 3'-nucleotidohydrolase (EC 3.1.4.16), encoded by 1051653_._3_._peg_._1424.
- H2O + 2 ATP + L-Glutamine + H2CO3 -> 2 ADP + Phosphate + L-Glutamate + 2 H+ + Carbamoylphosphate in the cytosol. hydrogen-carbonate:L-glutamine amido-ligase (ADP-forming, carbamate-phosphorylating) (EC 6.3.5.5), encoded by 1051653_._3_._peg_._1526 and 1051653_._3_._peg_._1527.
- ATP + Cytidine <-> ADP + CMP + H+ in the cytosol. ATP:cytidine 5'-phosphotransferase (EC 2.7.1.-, 2.7.1.213, 2.7.1.48), encoded by 1051653_._3_._peg_._1780.
- H2O + H+ + Deoxycytidine -> NH3 + Deoxyuridine in the cytosol. Deoxycytidine aminohydrolase (EC 3.5.4.14, 3.5.4.5), encoded by 1051653_._3_._peg_._1589 or 1051653_._3_._peg_._1750.
- Phosphate + Deoxyuridine <-> Uracil + deoxyribose-1-phosphate in the cytosol. deoxyuridine:orthophosphate 2-deoxy-D-ribosyltransferase (EC 2.4.2.1, 2.4.2.23, 2.4.2.3), encoded by 1051653_._3_._peg_._302 or 1051653_._3_._peg_._2377.
- Uracil + ribose-5-phosphate -> H2O + Pseudouridine 5'-phosphate in the cytosol. uracil hydro-lyase (adding D-ribose 5-phosphate;pseudouridine-5'-phosphate-forming) (EC 3.2.-.-, 4.2.1.70), encoded by 1051653_._3_._peg_._1436 and 1051653_._3_._peg_._1532 and 1051653_._3_._peg_._824.
- Uracil + PRPP -> PPi + H+ + UMP in the cytosol. UMP:diphosphate phospho-alpha-D-ribosyltransferase (EC 2.4.2.9), encoded by 1051653_._3_._peg_._1203 and 1051653_._3_._peg_._1531.
- Phosphate + Uridine <-> Uracil + Ribose 1-phosphate in the cytosol. Uridine:phosphate alpha-D-ribosyltransferase (EC 2.4.2.2, 2.4.2.3), encoded by 1051653_._3_._peg_._2377.
- Phosphate + Cytidine <-> Cytosine + Ribose 1-phosphate in the cytosol. Cytidine:orthophosphate alpha-D-ribosyltransferase (EC 2.4.2.2), encoded by 1051653_._3_._peg_._2377.
- O2 + S-Dihydroorotate -> H2O2 + Orotate in the cytosol. (S)-dihydroorotate:fumarate oxidoreductase (EC 1.3.3.1, 1.3.98.1), encoded by 1051653_._3_._peg_._1849.
- PRPP + Orotate -> PPi + H+ + Orotidylic acid in the cytosol. Orotidine-5'-phosphate:diphosphate phospho-alpha-D-ribosyl-transferase (EC 2.4.2.10), encoded by 1051653_._3_._peg_._1523 or 1051653_._3_._peg_._1899.
- H+ + Orotidylic acid -> CO2 + UMP in the cytosol. orotidine-5'-phosphate carboxy-lyase (UMP-forming) (EC 4.1.1.23), encoded by 1051653_._3_._peg_._1524.
- H2O + H+ + Cytidine -> NH3 + Uridine in the cytosol. Cytidine aminohydrolase (EC 3.5.4.5), encoded by 1051653_._3_._peg_._1589 or 1051653_._3_._peg_._1750.
- ATP + UDP <-> ADP + UTP in the cytosol. ATP:UDP phosphotransferase (EC 2.7.4.6), encoded by 1051653_._3_._peg_._702.
- H2O + ATP + L-Glutamine + UTP -> ADP + Phosphate + L-Glutamate + CTP + 2 H+ in the cytosol. UTP:L-glutamine amido-ligase (ADP-forming) (EC 6.3.4.2), encoded by 1051653_._3_._peg_._2743 or 1051653_._3_._peg_._2985.
- UTP + Cytidine <-> UDP + CMP + H+ in the cytosol. UTP:cytidine 5'-phosphotransferase (EC 2.7.1.48), encoded by 1051653_._3_._peg_._1780.

Subsystem: Pyrimidine metabolism